One subsystem of KBase model GCF_001886815.1, a genome-scale metabolic model of Caldithrix abyssi DSM 13497: 41 reactions and 30 genes.
The model file names no subsystems; reactions are grouped by the subsystem or pathway that their identifiers have in BiGG, VMH, KEGG or MetaCyc, so a group may be only a fragment of its pathway.

1. ATP:CMP phosphotransferase, EC 2.7.4.14, 2.7.4.25
   ATP + CMP + H+ ⇌ ADP + CDP  (cytosol)
   Genes: Cabys_RS11770
   KEGG R00512

2. ATP:CDP phosphotransferase, EC 2.7.4.6
   ATP + CDP ⇌ ADP + CTP  (cytosol)
   Genes: Cabys_RS10250 and Cabys_RS16120
   KEGG R00570

3. UTP:ammonia ligase(ADP-forming), EC 6.3.4.2
   ATP + NH3 + UTP ⇌ ADP + Phosphate + CTP + 2 H+  (cytosol)
   Genes: Cabys_RS05590
   KEGG R00571

4. ATP:dCMP phosphotransferase, EC 2.7.4.14, 2.7.4.25
   ATP + H+ + dCMP ⇌ ADP + dCDP  (cytosol)
   Genes: Cabys_RS11770
   KEGG R01665

5. ATP:dCDP phosphotransferase, EC 2.7.4.6
   ATP + dCDP ⇌ ADP + dCTP  (cytosol)
   Genes: Cabys_RS10250 and Cabys_RS16120
   KEGG R02326

6. 2'-Deoxycytidine 5'-monophosphate phosphohydrolase, EC 3.1.3.-, 3.1.3.5
   H2O + dCMP → Phosphate + Deoxycytidine  (cytosol)
   Genes: Cabys_RS18245
   KEGG R01664

7. Deoxycytidine aminohydrolase, EC 3.5.4.14, 3.5.4.5
   H2O + H+ + Deoxycytidine → NH3 + Deoxyuridine  (cytosol)
   Genes: Cabys_RS00635 and Cabys_RS10160
   KEGG R02485

8. ATP:deoxyuridine 5'-phosphotransferase, EC 2.7.1.21
   ATP + Deoxyuridine ⇌ ADP + H+ + dUMP  (cytosol)
   Genes: Cabys_RS00645
   KEGG R02099

9. dCMP aminohydrolase, EC 3.5.4.12
   H2O + H+ + dCMP ⇌ NH3 + dUMP  (cytosol)
   Genes: Cabys_RS00770
   KEGG R01663

10. 2'-Deoxyuridine 5'-monophosphate phosphohydrolase, EC 3.1.3.5
   H2O + dUMP → Phosphate + Deoxyuridine  (cytosol)
   Genes: Cabys_RS18245 or Cabys_RS00920
   KEGG R02102

11. deoxyuridine:orthophosphate 2-deoxy-D-ribosyltransferase, EC 2.4.2.1, 2.4.2.23, 2.4.2.3
   Phosphate + Deoxyuridine ⇌ Uracil + deoxyribose-1-phosphate  (cytosol)
   Genes: (Cabys_RS00660 and Cabys_RS07545) or Cabys_RS16805
   KEGG R02484

12. uracil hydro-lyase (adding D-ribose 5-phosphate;pseudouridine-5'-phosphate-forming), EC 3.2.-.-, 4.2.1.70
   Uracil + ribose-5-phosphate → H2O + Pseudouridine 5'-phosphate  (cytosol)
   Genes: (Cabys_RS11565 and Cabys_RS07265) or (Cabys_RS07525 and Cabys_RS11780)
   KEGG R01055

13. UMP:diphosphate phospho-alpha-D-ribosyltransferase, EC 2.4.2.9
   Uracil + PRPP → PPi + H+ + UMP  (cytosol)
   Genes: Cabys_RS18120
   KEGG R00966

14. Uridine 5'-monophosphate phosphohydrolase, EC 3.1.3.5
   H2O + UMP → Phosphate + Uridine  (cytosol)
   Genes: Cabys_RS18245
   KEGG R00963

15. Uridine:phosphate alpha-D-ribosyltransferase, EC 2.4.2.2, 2.4.2.3
   Phosphate + Uridine ⇌ Uracil + Ribose 1-phosphate  (cytosol)
   Genes: Cabys_RS16805
   KEGG R01876

16. Cytidine:orthophosphate alpha-D-ribosyltransferase, EC 2.4.2.2
   Phosphate + Cytidine ⇌ Cytosine + Ribose 1-phosphate  (cytosol)
   Genes: Cabys_RS16805
   KEGG R02296

17. GTP:uridine 5'-phosphotransferase, EC 2.7.1.48
   GTP + Uridine ⇌ GDP + H+ + UMP  (cytosol)
   Genes: Cabys_RS00640
   KEGG R00968

18. ATP:uridine 5'-phosphotransferase, EC 2.7.1.48
   ATP + Uridine ⇌ ADP + H+ + UMP  (cytosol)
   Genes: Cabys_RS00640
   KEGG R00964

19. ITP:uridine 5'-phosphotransferase, EC 2.7.1.48
   ITP + Uridine ⇌ H+ + IDP + UMP  (cytosol)
   Genes: Cabys_RS00640
   KEGG R00970

20. ITP:cytidine 5'-phosphotransferase, EC 2.7.1.48
   ITP + Cytidine ⇌ CMP + H+ + IDP  (cytosol)
   Genes: Cabys_RS11770
   KEGG R00962

21. Cytidine aminohydrolase, EC 3.5.4.5
   H2O + H+ + Cytidine ⇌ NH3 + Uridine  (cytosol)
   Genes: Cabys_RS00635 and Cabys_RS10160
   KEGG R01878

22. 5,10-Methylenetetrahydrofolate:dUMP C-methyltransferase, EC 2.1.1.45
   5-10-Methylenetetrahydrofolate + dUMP → dTMP + Dihydrofolate  (cytosol)
   KEGG R02101

23. Thymidylate 5'-phosphohydrolase, EC 3.1.3.35, 3.1.3.5
   H2O + dTMP → Phosphate + Thymidine  (cytosol)
   Genes: Cabys_RS18245
   KEGG R01569

24. ATP:thymidine 5'-phosphotransferase, EC 2.7.1.21
   ATP + Thymidine ⇌ ADP + H+ + dTMP  (cytosol)
   Genes: Cabys_RS00645
   KEGG R01567

25. ATP:dTMP phosphotransferase, EC 2.7.4.12, 2.7.4.13, 2.7.4.9
   ATP + H+ + dTMP ⇌ ADP + dTDP  (cytosol)
   Genes: Cabys_RS18425
   KEGG R02094

26. ATP:dTDP phosphotransferase, EC 2.7.4.6
   ATP + dTDP ⇌ ADP + TTP  (cytosol)
   Genes: Cabys_RS10250 and Cabys_RS16120
   KEGG R02093

27. Orotidine-5'-phosphate:diphosphate phospho-alpha-D-ribosyl-transferase, EC 2.4.2.10
   PRPP + Orotate → PPi + H+ + Orotidylic acid  (cytosol)
   Genes: Cabys_RS14765
   KEGG R01870

28. orotidine-5'-phosphate carboxy-lyase (UMP-forming), EC 4.1.1.23
   H+ + Orotidylic acid → CO2 + UMP  (cytosol)
   Genes: Cabys_RS14760
   KEGG R00965

29. (S)-Dihydroorotate amidohydrolase, EC 3.5.2.3
   H2O + S-Dihydroorotate ⇌ H+ + N-Carbamoyl-L-aspartate  (cytosol)
   Genes: Cabys_RS14770
   KEGG R01993

30. 2',3'-Cyclic CMP 3'-nucleotidohydrolase, EC 3.1.4.16
   H2O + 2',3'-Cyclic CMP → H+ + 3'-CMP  (cytosol)
   Genes: Cabys_RS12705
   KEGG R03929

31. Cytidine-5'-monophosphate phosphohydrolase, EC 3.1.3.5, 3.1.3.91
   H2O + CMP → Phosphate + Cytidine  (cytosol)
   Genes: Cabys_RS18245
   KEGG R00511

32. GTP:cytidine 5'-phosphotransferase, EC 2.7.1.-, 2.7.1.48
   GTP + Cytidine ⇌ GDP + CMP + H+  (cytosol)
   Genes: Cabys_RS00640
   KEGG R00517

33. ATP:cytidine 5'-phosphotransferase, EC 2.7.1.-, 2.7.1.213, 2.7.1.48
   ATP + Cytidine ⇌ ADP + CMP + H+  (cytosol)
   Genes: Cabys_RS00640
   KEGG R00513

34. UTP:cytidine 5'-phosphotransferase, EC 2.7.1.48
   UTP + Cytidine ⇌ UDP + CMP + H+  (cytosol)
   Genes: Cabys_RS00640
   KEGG R00516

35. 2',3'-Cyclic UMP 3'-nucleotidohydrolase, EC 3.1.4.16
   H2O + 2',3'-Cyclic UMP → H+ + 3'-UMP  (cytosol)
   Genes: Cabys_RS12705
   KEGG R03538

36. ATP:dUDP phosphotransferase, EC 2.7.4.6
   ATP + dUDP ⇌ ADP + dUTP  (cytosol)
   Genes: Cabys_RS10250 and Cabys_RS16120
   KEGG R02331

37. hydrogen-carbonate:L-glutamine amido-ligase (ADP-forming, carbamate-phosphorylating), EC 6.3.5.5
   H2O + 2 ATP + L-Glutamine + H2CO3 → 2 ADP + Phosphate + L-Glutamate + 2 H+ + Carbamoylphosphate  (cytosol)
   Genes: Cabys_RS17825 and Cabys_RS17830
   KEGG R00575

38. Carbamoyl-phosphate:L-aspartate carbamoyltransferase, EC 2.1.3.2
   L-Aspartate + Carbamoylphosphate → Phosphate + H+ + N-Carbamoyl-L-aspartate  (cytosol)
   Genes: Cabys_RS14755 or Cabys_RS14750
   KEGG R01397

39. NADPH:oxidized-thioredoxin oxidoreductase, EC 1.6.4.5, 1.8.1.9
   NADPH + H+ + trdox ⇌ NADP + trdrd  (cytosol)
   Genes: Cabys_RS01740 and Cabys_RS10390
   KEGG R02016

40. ATP:UDP phosphotransferase, EC 2.7.4.6
   ATP + UDP ⇌ ADP + UTP  (cytosol)
   Genes: Cabys_RS10250 and Cabys_RS16120
   KEGG R00156

41. UTP:L-glutamine amido-ligase (ADP-forming), EC 6.3.4.2
   H2O + ATP + L-Glutamine + UTP → ADP + Phosphate + L-Glutamate + CTP + 2 H+  (cytosol)
   Genes: Cabys_RS05590
   KEGG R00573

Genes: Cabys_RS11770, Cabys_RS10250, Cabys_RS16120, Cabys_RS18245, Cabys_RS14760, Cabys_RS00770, Cabys_RS14765, Cabys_RS14770, Cabys_RS00640, Cabys_RS12705, Cabys_RS00645, Cabys_RS11565, Cabys_RS07265, Cabys_RS07525, Cabys_RS11780, Cabys_RS18120, Cabys_RS05590, Cabys_RS14755, Cabys_RS14750, Cabys_RS17825, Cabys_RS17830, Cabys_RS16805, Cabys_RS00635, Cabys_RS10160, Cabys_RS00920, Cabys_RS00660, Cabys_RS07545, Cabys_RS18425, Cabys_RS01740, Cabys_RS10390

Subsystem: Pyrimidine metabolism